# Cardiolipin Biosynthesis CL(i-13:0/i-13:0/i-24:0/i-21:0) (SMP0057527, PW058448)

Organism: Homo sapiens
Category: Disease

## Description
Cardiolipin (CL) is an important component of the inner mitochondrial membrane where it constitutes about 20% of the total lipid composition. It is essential for the optimal function of numerous enzymes that are involved in mitochondrial energy metabolism. (Wikipedia) Cardiolipin biosynthesis occurs mainly in the mitochondria, but there also exists an alternative synthesis route for CDP-diacylglycerol that takes place in the endoplasmic reticulum. This second route may supplement this pathway. All membrane-localized enzymes are coloured dark green in the image. First, dihydroxyacetone phosphate (or glycerone phosphate) from glycolysis is used by the cytosolic enzyme glycerol-3-phosphate dehydrogenase [NAD(+)] to synthesize sn-glycerol 3-phosphate. Second, the mitochondrial outer membrane enzyme glycerol-3-phosphate acyltransferase esterifies an acyl-group to the sn-1 position of sn-glycerol 3-phosphate to form 1-acyl-sn-glycerol 3-phosphate (lysophosphatidic acid or LPA). Third, the enzyme 1-acyl-sn-glycerol-3-phosphate acyltransferase converts LPA into phosphatidic acid (PA or 1,2-diacyl-sn-glycerol 3-phosphate) by esterifying an acyl-group to the sn-2 position of the glycerol backbone. PA is then transferred to the inner mitochondrial membrane to continue cardiolipin synthesis. Fourth, magnesium-dependent phosphatidate cytidylyltransferase catalyzes the conversion of PA into CDP-diacylglycerol. Fifth, CDP-diacylglycerol--glycerol-3-phosphate 3-phosphatidyltransferase synthesizes phosphatidylglycerophosphate (PGP). Sixth, phosphatidylglycerophosphatase and protein-tyrosine phosphatase dephosphorylates PGP to form phosphatidylglycerol (PG). Last, cardiolipin synthase catalyzes the synthesis of cardiolipin by transferring a phosphatidyl group from a second CDP-diacylglycerol to PG. It requires a divalent metal cation cofactor. Newly synthesized cardiolipins undergo remodeling, a process carried out by the enzyme tafazzin. A mutated tafazzin gene disrupts this post-synthetic remodeling and causes Barth syndrome (BTHS), an X-linked human disease (PMID: 16973164). BTHS patients seem to lack acyl specificity and consequently, many potential cardiolipin species can exist (PMID: 16226238).

## Proteins
Phosphatidate cytidylyltransferase 2 (CDS2, O95674); Cardiolipin synthase (CRLS1, Q9UJA2); CDP-diacylglycerol--glycerol-3-phosphate 3-phosphatidyltransferase, mitochondrial (PGS1, Q32NB8); Glycerol-3-phosphate acyltransferase 1, mitochondrial (GPAM, Q9HCL2); Glycerol-3-phosphate dehydrogenase [NAD(+)], cytoplasmic (GPD1, P21695); Phosphatidylglycerophosphatase and protein-tyrosine phosphatase 1 (PTPMT1, Q8WUK0); 1-acyl-sn-glycerol-3-phosphate acyltransferase epsilon (AGPAT5, Q9NUQ2)

## Metabolites
CDP-DG(i-13:0/i-13:0); CDP-DG(i-24:0/i-21:0); CL(i-13:0/i-13:0/i-24:0/i-21:0); Coenzyme A; Cytidine monophosphate; Cytidine triphosphate; Dihydroxyacetone phosphate; Glycerol 3-phosphate; Hydrogen Ion; Isotridecanoyl-CoA; LPA(i-13:0/0:0); NAD; NADH; PA(i-13:0/i-13:0); PG(i-13:0/i-13:0); PGP(i-13:0/i-13:0); Phosphate; Pyrophosphate; Water

## Reactions
1. NADH + Dihydroxyacetone phosphate + Hydrogen Ion => NAD + Glycerol 3-phosphate; catalyst: Glycerol-3-phosphate dehydrogenase [NAD(+)], cytoplasmic (GPD1)
2. Isotridecanoyl-CoA + Glycerol 3-phosphate => Coenzyme A + LPA(i-13:0/0:0); catalyst: Glycerol-3-phosphate acyltransferase 1, mitochondrial (GPAM)
3. LPA(i-13:0/0:0) + Isotridecanoyl-CoA => Coenzyme A + PA(i-13:0/i-13:0); catalyst: 1-acyl-sn-glycerol-3-phosphate acyltransferase epsilon (AGPAT5)
4. Cytidine triphosphate + PA(i-13:0/i-13:0) => CDP-DG(i-13:0/i-13:0) + Pyrophosphate; catalyst: Phosphatidate cytidylyltransferase 2 (CDS2); EC 2.7.7.41
5. CDP-DG(i-13:0/i-13:0) + Glycerol 3-phosphate => Cytidine monophosphate + PGP(i-13:0/i-13:0); catalyst: CDP-diacylglycerol--glycerol-3-phosphate 3-phosphatidyltransferase, mitochondrial (PGS1); EC 2.7.8.5
6. Water + PGP(i-13:0/i-13:0) => Phosphate + PG(i-13:0/i-13:0); catalyst: Phosphatidylglycerophosphatase and protein-tyrosine phosphatase 1 (PTPMT1)
7. CDP-DG(i-24:0/i-21:0) + PG(i-13:0/i-13:0) => Cytidine monophosphate + CL(i-13:0/i-13:0/i-24:0/i-21:0); catalyst: Cardiolipin synthase (CRLS1)

## Linked pathways
Glycolysis via Dihydroxyacetone phosphate

## References
PMID 16678169, PMID 21173190, PMID 22409430, PMID 18238778, PMID 16460752, PMID 24549054, PMID 7772607, PMID 14702039, PMID 17974005